D-galacturonate degradation I in an organism or community that the file does not name
Subsystem of filtered-Reactions.tbl (DriesClose/Validation-PaRMMoSaHN), a genome-scale metabolic model of an organism or community that the file does not name. It holds 8 reactions and 4 genes.

1. D-glucuronate aldose-ketose-isomerase, EC 5.3.1.12
   Glucuronate ⇌ D-Fructuronate  (cytosol)
   Genes: BCPNCO_03710

2. D-glucuronate aldose-ketose-isomerase, EC 5.3.1.12
   beta-D-Glucuronic acid ⇌ D-Fructuronate  (cytosol)
   Genes: BCPNCO_03710

3. D-altronate hydro-lyase (2-dehydro-3-deoxy-D-gluconate-forming), EC 4.2.1.7
   D-Altronate → H2O + 2-keto-3-deoxygluconate  (cytosol)
   Genes: BCPNCO_03730

4. ATP:2-dehydro-3-deoxy-D-gluconate 6-phosphotransferase, EC 2.7.1.178, 2.7.1.45
   ATP + 2-keto-3-deoxygluconate → H+ + ADP + 2-Keto-3-deoxy-6-phosphogluconate  (cytosol)
   Genes: BCPNCO_13770

5. ATP:2-dehydro-3-deoxy-D-gluconate 6-phosphotransferase, EC 2.7.1.178, 2.7.1.45
   ATP + 2-keto-3-deoxygluconate → H+ + ADP + 2-Dehydro-3-deoxy-D-galactonate 6-phosphate  (cytosol)
   Genes: BCPNCO_13770

6. D-Galacturonate aldose-ketose-isomerase, EC 5.3.1.12
   D-Galacturonate ⇌ D-Tagaturonate  (cytosol)
   Genes: BCPNCO_03710

7. D-Altronate:NAD+ 3-oxidoreductase, EC 1.1.1.58
   NAD + D-Altronate ⇌ H+ + NADH + D-Tagaturonate  (cytosol)
   Genes: BCPNCO_03725

8. D-Galacturonate aldose-ketose-isomerase, EC 5.3.1.12
   galacturonate ⇌ D-Tagaturonate  (cytosol)
   Genes: BCPNCO_03710

Genes: BCPNCO_03710, BCPNCO_03730, BCPNCO_13770, BCPNCO_03725